Zeatin biosynthesis in Pseudomonas aeruginosa
Subsystem of Pseudomonas_aeruginosa_T52373_SEED_model (liaochen1988/Source_code_for_Pseudomonas_Metabolomics_Paper), a genome-scale metabolic model of Pseudomonas aeruginosa. It holds 3 reactions and 2 genes.
The model file names no subsystems; reactions are grouped by the subsystem or pathway that their identifiers have in BiGG, VMH, KEGG or MetaCyc, so a group may be only a fragment of its pathway.

1. UDP-D-xylose:zeatin O-beta-D-xylosyltransferase (rxn01528_c0), EC 2.4.2.40
   UDP-xylose + Zeatin ⇌ UDP + O-beta-D-Xyloxylzeatin  (cytosol_0)
   Genes: fig|287.6632.peg.2002

2. 2-Isopentenyl-diphosphate:ATP delta2-isopentenyltransferase (rxn07841_c0), EC 2.5.1.-, 2.5.1.112
   ATP + DMAPP ⇌ PPi + H+ + Isopentenyl-ATP  (cytosol_0)
   Genes: fig|287.6632.peg.5066

3. 2-Isopentenyl-diphosphate:ADP delta2-isopentenyltransferase (rxn07842_c0), EC 2.5.1.-, 2.5.1.112
   ADP + DMAPP ⇌ PPi + H+ + Isopentenyl-ADP  (cytosol_0)
   Genes: fig|287.6632.peg.5066

Genes: fig|287.6632.peg.2002, fig|287.6632.peg.5066